One subsystem of Path2Models BMID000000141207, a genome-scale metabolic model of Prochlorococcus marinus subsp. pastoris (strain CCMP1986 / MED4): 3 reactions and 3 genes.
The model assigns no subsystems; reactions are grouped by the KEGG pathway of their KEGG reaction, so a group may be only a fragment of its pathway. Arrows are two-way because the pipeline did not curate directions.

- diphosphate(3-) + AMP + palmitoyl-CoA <-> palmitate + CoA + ATP in the intracellular. Palmitate:CoA ligase (AMP-forming) (EC 6.2.1.12, 6.2.1.3), encoded by PMM0402.
- H(+) + NADH(2-) + aldehyde <-> NAD(+) + a primary alcohol in the intracellular. primary_alcohol:NAD+ oxidoreductase (EC 1.1.1.1, 1.1.1.71), encoded by PMM1234.
- H2O + aldehyde + NAD(+) <-> 2 H(+) + NADH(2-) + fatty acid anion in the intracellular. Aldehyde:NAD+ oxidoreductase (EC 1.2.1.3, 1.2.1.5), encoded by PMM0331.

Genes: PMM1234, PMM0331, PMM0402

Subsystem: Fatty acid degradation